Nitrogen metabolism in Mycobacterium smegmatis (strain ATCC 700084 / mc(2)155)
Subsystem of Path2Models BMID000000141548, a genome-scale metabolic model of Mycobacterium smegmatis (strain ATCC 700084 / mc(2)155). It holds 19 reactions and 35 genes.
The model assigns no subsystems; reactions are grouped by the KEGG pathway of their KEGG reaction, so a group may be only a fragment of its pathway. Arrows are two-way because the pipeline did not curate directions.

1. L-Glutamate:ammonia ligase (ADP-forming), EC 6.3.1.2
   H(+) + L-glutamine zwitterion + ADP + phosphate <=> NH4(+) + ATP + L-glutamate  (intracellular)
   Genes: MSMEG_2595 or MSMEG_3561 or MSMEG_3827 or MSMEG_3828 or MSMEG_4290 or MSMEG_4294 or MSMEG_5374 or MSMEG_6260 or MSMEG_6693 or MSMEG_3818

2. L-Glutamate:NADP+ oxidoreductase (transaminating), EC 1.4.1.13
   H(+) + 2-oxoglutarate + L-glutamine zwitterion + NADPH <=> NADP(+) + 2 L-glutamate  (intracellular)
   Genes: MSMEG_3226 or MSMEG_6458 or MSMEG_4699 or MSMEG_5442 or MSMEG_2594 or MSMEG_4269

3. L-glutamate:NAD+ oxidoreductase (transaminating), EC 1.4.1.14
   H(+) + NADH(2-) + 2-oxoglutarate + L-glutamine zwitterion <=> NAD(+) + 2 L-glutamate  (intracellular)
   Genes: MSMEG_3226 or MSMEG_6458 or MSMEG_4699 or MSMEG_5442 or MSMEG_2594 or MSMEG_4269

4. L-glutamate:NAD+ oxidoreductase (deaminating), EC 1.4.1.2, 1.4.1.3, 1.4.1.4
   H2O + NAD(+) + L-glutamate <=> H(+) + NADH(2-) + NH4(+) + 2-oxoglutarate  (intracellular)
   Genes: MSMEG_4699 or MSMEG_5442 or MSMEG_3226 or MSMEG_6458

5. L-Glutamate:NADP+ oxidoreductase (deaminating), EC 1.4.1.13, 1.4.1.2, 1.4.1.3, 1.4.1.4
   H2O + NADP(+) + L-glutamate <=> H(+) + NH4(+) + 2-oxoglutarate + NADPH  (intracellular)
   Genes: MSMEG_5442 or MSMEG_3226 or MSMEG_4699 or MSMEG_6458

6. L-glutamate:ferredoxin oxidoreductase (transaminating), EC 1.4.7.1
   2 H(+) + 2 reduced ferredoxin + 2-oxoglutarate + L-glutamine zwitterion <=> 2 oxidized ferredoxin + 2 L-glutamate  (intracellular)
   Genes: MSMEG_3225 or MSMEG_6459

7. nitrite:ferredoxin oxidoreductase, EC 1.7.7.2
   nitrite + 2 oxidized ferredoxin + H2O <=> 2 reduced ferredoxin + nitrate  (intracellular)
   Genes: MSMEG_5137 or MSMEG_5138 or MSMEG_5139 or MSMEG_5140

8. Ammonia:ferredoxin oxidoreductase, EC 1.7.7.1
   7 H(+) + nitrite + 6 reduced ferredoxin <=> NH4(+) + 6 oxidized ferredoxin + 2 H2O  (intracellular)
   Genes: MSMEG_0427 or MSMEG_0428

9. Formamide amidohydrolase, EC 3.5.1.49
   formamide + H2O <=> NH4(+) + formate  (intracellular)
   Genes: MSMEG_0484 or MSMEG_3403 or MSMEG_4367 or MSMEG_5335

10. NIRBD-RXN.c, EC 1.6.6.-, 1.7.1.4
   5 H(+) + 3 NADH(2-) + nitrite <=> NH4(+) + 2 H2O + 3 NAD(+)  (intracellular)
   Genes: MSMEG_0427 or MSMEG_0428

11. nitrite:NAD+ oxidoreductase, EC 1.17.3.2, 1.7.1.1, 1.7.1.2
   H(+) + NADH(2-) + nitrate <=> nitrite + H2O + NAD(+)  (intracellular)
   Genes: MSMEG_5137 or MSMEG_5138 or MSMEG_5139 or MSMEG_5140

12. nitrite:acceptor oxidoreductase, EC 1.7.99.4
   nitrite + H2O + an oxidized electron acceptor <=> nitrate + AH2  (intracellular)
   Genes: MSMEG_5137 or MSMEG_5138 or MSMEG_5139 or MSMEG_5140

13. nitrite:NADP+ oxidoreductase, EC 1.7.1.1, 1.7.1.2, 1.7.1.3
   H(+) + nitrate + NADPH <=> nitrite + H2O + NADP(+)  (intracellular)
   Genes: MSMEG_5137 or MSMEG_5138 or MSMEG_5139 or MSMEG_5140

14. Nitrite reductase (NAD(P)H), EC 1.7.1.4
   5 H(+) + nitrite + 3 NADPH <=> NH4(+) + 2 H2O + 3 NADP(+)  (intracellular)
   Genes: MSMEG_0427 or MSMEG_0428

15. Nitrile aminohydrolase, EC 3.5.5.1, 3.5.5.2, 3.5.5.5, 3.5.5.7
   2 H2O + a nitrile <=> NH4(+) + fatty acid anion  (intracellular)
   Genes: MSMEG_5373

16. ammonia:ferricytochrome-c oxidoreductase, EC 1.7.2.2
   6 H(+) + nitrite + 6 ferrocytochrome c <=> NH4(+) + 2 H2O + 6 ferricytochrome c  (intracellular)
   Genes: MSMEG_0427 or MSMEG_0428

17. ethylnitronate:oxygen 2-oxidoreductase (nitrite-forming), EC 1.13.12.16
   H(+) + nitrite + H2O + flavin mononucleotide + acetaldehyde <=> FMNH2 + nitroethane + dioxygen  (intracellular)
   Genes: MSMEG_0332 or MSMEG_1660 or MSMEG_5182

18. carbonate hydro-lyase (carbon-dioxide-forming), EC 1.6.5.4, 4.2.1.1
   H(+) + bicarbonate <=> CO(2) + H2O  (intracellular)
   Genes: MSMEG_4985 or MSMEG_6082

19. Cyanate C-N-lyase, EC 4.2.1.104
   H(+) + CO(2) + carbamate <=> H(+) + isocyanic acid + bicarbonate  (intracellular)
   Genes: MSMEG_5359